Valine, leucine, and isoleucine metabolism in Enterococcus faecalis TX1346
Subsystem of AGORA2 Enterococcus faecalis TX1346, a genome-scale metabolic model of Enterococcus faecalis TX1346, version 2.01. It holds 19 reactions and 12 genes.

reaction | equation | compartment | EC | gene rule | PMID
(S)-2-methylbutanoyl-CoA:enzyme N6-(dihydrolipoyl)lysine S-(2-methylbutanoyl)transferase | 2-methylbutanoyl-CoA(4-) + dihydrolipoamide <-> S-(2-Methylbutanoyl)-dihydrolipoamide + CoA | cytosol | 2.3.1.168 | HMPREF9519_RS15980 | -
3-methylbutanoyl-CoA:enzyme N6-(dihydrolipoyl)lysine | dihydrolipoamide + Isovaleryl-CoA <-> S-(2-Methylbutanoyl)-dihydrolipoamide + CoA | cytosol | 2.3.1.168 | HMPREF9519_RS15980 | -
LPAMMBT2 | 2-Methyl-1-hydroxybutyl-TPP + lipoamide <-> S-(2-Methylbutanoyl)-dihydrolipoamide + Thiamine diphosphate | cytosol | 1.2.4.4 | HMPREF9519_RS15975 and HMPREF9519_RS15970 | -
Branched-chain alpha-keto acid dehydrogenase, E1 component, beta subunit (EC 1.2.4.4) | 3-methyl-2-oxobutanoate + H+ + Thiamine diphosphate -> 2-Methyl-1-hydroxypropyl-TPP + CO2 | cytosol | 1.2.4.4 | HMPREF9519_RS15970 and HMPREF9519_RS15975 | -
LPAMMPT | 2-Methyl-1-hydroxypropyl-TPP + lipoamide <-> S-(2-Methylpropanoyl)-dihydrolipoamide + Thiamine diphosphate | cytosol | 1.2.4.4 | HMPREF9519_RS15975 and HMPREF9519_RS15970 | -
2-methylpropanoyl-coa[c]:enzyme N6-(dihydrolipoyl)lysine | dihydrolipoamide + isobutyryl-CoA(4-) <-> S-(2-Methylpropanoyl)-dihydrolipoamide + CoA | cytosol | 2.3.1.168 | HMPREF9519_RS15980 | -
3 methyl 2 oxopentanoate decarboxylase | 3-methyl-2-oxopentanoate + H+ + Thiamine diphosphate -> 2-Methyl-1-hydroxybutyl-TPP + CO2 | cytosol | 1.2.4.4 | HMPREF9519_RS15970 and HMPREF9519_RS15975 | -
4-methyl-2-oxopentanoate decarboxylase | 4-methyl-2-oxopentanoate + H+ + Thiamine diphosphate -> 3-Methyl-1-hydroxybutyl-TPP + CO2 | cytosol | 1.2.4.4 | HMPREF9519_RS15970 and HMPREF9519_RS15975 | -
LPAMMBT | 3-Methyl-1-hydroxybutyl-TPP + lipoamide <-> S-(3-Methylbutanoyl)-dihydrolipoamide + Thiamine diphosphate | cytosol | 1.2.4.4 | HMPREF9519_RS15970 and HMPREF9519_RS15975 | -
pyruvatethiamin diphosphate acetaldehydetransferase | H+ + Pyruvate + Thiamine diphosphate -> CO2 + Hydroxy ethyl Thiamin diphosphate | cytosol | 2.2.1.6 | HMPREF9519_RS14095 or (HMPREF9519_RS06250 and HMPREF9519_RS06245) or WP_002357923.1 | -
Lipoamide synthase | S-Acetyldihydrolipoamide + Thiamine diphosphate -> Hydroxy ethyl Thiamin diphosphate + lipoamide | cytosol | 1.2.4.1 | HMPREF9519_RS06250 and HMPREF9519_RS06245 | -
acetolactate synthase | H+ + 2 Pyruvate -> (S)-2-Acetolactate + CO2 | cytosol | 2.2.1.6 | WP_002357923.1 | -
(2S)-alpha-Leucine 2,3-aminomutase | L-leucine <-> (3R)-beta-Leucine | cytosol | - | WP_002395414.1 or HMPREF9519_RS08920 | -
Isoleucine Transaminase | 2-Oxoglutarate + L-isoleucine <-> 3-methyl-2-oxopentanoate + L-glutamate | cytosol | 2.6.1.42 | 749516.3.197_18.peg | -
Leucine Transaminase | 2-Oxoglutarate + L-leucine <-> 4-methyl-2-oxopentanoate + L-glutamate | cytosol | 2.6.1.42, 2.6.1.6, 2.6.1.67 | 749516.3.197_18.peg | -
Valine Transaminase | 2-Oxoglutarate + L-valine <-> 3-methyl-2-oxobutanoate + L-glutamate | cytosol | 2.6.1.42, 2.6.1.6 | 749516.3.197_18.peg | -
(2R,3S)-2-methylmalyl-CoA hydro-lyase (2-methylfumaryl-CoA-forming) | L-erythro-3-Methylmalyl-CoA <-> H2O + H+ + Mesaconyl-CoA | cytosol | - | WP_002357164.1 | -
methylmalonate-semialdehyde dehydrogenase | 2-methyl-3-oxopropanoate + CoA + NAD+ -> CO2 + NADH + Propanoyl-CoA | cytosol | 1.2.1.27 | HMPREF9519_RS09815 | -
methylmalonate-semialdehyde dehydrogenase (malonic semialdehyde) | CoA + 3-oxopropanoate + NAD+ -> Acetyl-CoA + CO2 + NADH | cytosol | 1.2.1.27 | HMPREF9519_RS09815 | -

Genes: HMPREF9519_RS15980, HMPREF9519_RS15970, HMPREF9519_RS15975, WP_002357923.1, HMPREF9519_RS14095, HMPREF9519_RS06250, HMPREF9519_RS06245, WP_002395414.1, HMPREF9519_RS08920, 749516.3.197_18.peg, WP_002357164.1, HMPREF9519_RS09815